Glycolysis in Azotobacter vinelandii DJ
Subsystem of Azotobacter vinelandii DJ (jmcamza/biotech-strains-gems), a genome-scale metabolic model of Azotobacter vinelandii DJ. It holds 3 reactions and 4 genes.
The model file names no subsystems; reactions are grouped by the subsystem or pathway that their identifiers have in BiGG, VMH, KEGG or MetaCyc, so a group may be only a fragment of its pathway.

reaction | equation | compartment | EC | gene rule | PMID
2DHGLCK: Dehydrogluconokinase | ATP + 2 H+ + 2-Dehydro-D-gluconate -> ADP + 6-Phospho-2-dehydro-D-gluconate | cytosol | 2.7.1.13 | ACZ5DL_RS11085 [WP_012701254_1] | -
PGLCNDH: Phosphogluconate 2 dehydrogenase | NADPH + 6-Phospho-2-dehydro-D-gluconate <-> 6-Phospho-D-gluconate + 2 H+ + NADP+ | cytosol | 1.1.1.43 | ACZ5DL_RS11075 [WP_012701256_1] | -
GADktpp | FAD [cytosol] + D-Gluconate [periplasm] <-> FADH2 [cytosol] + 2-Dehydro-D-gluconate [periplasm] | several | 1.1.99.3 | ACZ5DL_RS23160 [WP_012698785_1] and ACZ5DL_RS23155 [WP_012698786_1] | -

Genes: ACZ5DL_RS11085, ACZ5DL_RS23160, ACZ5DL_RS23155, ACZ5DL_RS11075